Metabolic pathways - Pseudomonas sp. JY-Q (part 5 of 9)
KEGG pathway psjy01100
Organism: Pseudomonas sp. JY-Q (Prokaryotes > Bacteria > other Gammaproteobacteria > Pseudomonas)
The steps and any description are KEGG's general ones. This genome's genes are matched to them by orthology.

[Phenylacetate degradation, phenylaxetate => acetyl-CoA/succinyl-CoA (module M00878, partly present)]
Step 6: 3-Oxo-5,6-dehydrosuberyl-CoA <=> 5-Carboxy-2-pentenoyl-CoA. 3-Oxo-5,6-dehydrosuberyl-CoA + CoA <=> 5-Carboxy-2-pentenoyl-CoA + Acetyl-CoA (R09839, EC 2.3.1.223). Catalysed by 2-(1,2-epoxy-1,2-dihydrophenyl)acetyl-CoA isomerase: AA098_14260, AA098_17145.
Step 7: 5-Carboxy-2-pentenoyl-CoA <=> (3S)-3-Hydroxyadipyl-CoA. 5-Carboxy-2-pentenoyl-CoA + H2O <=> (3S)-3-Hydroxyadipyl-CoA (R06942, EC 4.2.1.17). Catalysed by enoyl-CoA hydratase: AA098_09565, AA098_14265; 3-hydroxyacyl-CoA dehydrogenase / enoyl-CoA hydratase / 3-hydroxybutyryl-CoA epimerase / enoyl-CoA isomerase: fadB.
Step 8: (3S)-3-Hydroxyadipyl-CoA <=> 3-Oxoadipyl-CoA. (3S)-3-Hydroxyadipyl-CoA + NAD+ <=> 3-Oxoadipyl-CoA + NADH + H+ (R06941, EC 1.1.1.157, 1.1.1.35). Catalysed by 3-hydroxybutyryl-CoA dehydrogenase: AA098_14255, AA098_17290; 3-hydroxyacyl-CoA dehydrogenase / enoyl-CoA hydratase / 3-hydroxybutyryl-CoA epimerase / enoyl-CoA isomerase: fadB.
Step 9: 3-Oxoadipyl-CoA <=> Succinyl-CoA. Succinyl-CoA + Acetyl-CoA <=> CoA + 3-Oxoadipyl-CoA (R00829, EC 2.3.1.16). Catalysed by acetyl-CoA acyltransferase: fadA.

[KDO2-lipid A biosynthesis, Raetz pathway, LpxL-LpxM type (module M00060, partly present)]
Step 1: UDP-N-acetyl-alpha-D-glucosamine <=> UDP-3-O-(3-hydroxytetradecanoyl)-N-acetylglucosamine. (3R)-3-Hydroxytetradecanoyl-[acyl-carrier protein] + UDP-N-acetyl-alpha-D-glucosamine <=> Acyl-carrier protein + UDP-3-O-(3-hydroxytetradecanoyl)-N-acetylglucosamine (R04567, EC 2.3.1.129). Catalysed by UDP-N-acetylglucosamine acyltransferase: AA098_06335.
Step 2: UDP-3-O-(3-hydroxytetradecanoyl)-N-acetylglucosamine <=> UDP-3-O-(3-hydroxytetradecanoyl)-D-glucosamine. UDP-3-O-(3-hydroxytetradecanoyl)-N-acetylglucosamine + H2O <=> UDP-3-O-(3-hydroxytetradecanoyl)-D-glucosamine + Acetate (R04587, EC 3.5.1.108). Catalysed by UDP-3-O-[3-hydroxymyristoyl] N-acetylglucosamine deacetylase: AA098_05285.
Step 3: UDP-3-O-(3-hydroxytetradecanoyl)-D-glucosamine <=> UDP-2,3-bis(3-hydroxytetradecanoyl)glucosamine. UDP-3-O-(3-hydroxytetradecanoyl)-D-glucosamine + (3R)-3-Hydroxytetradecanoyl-[acyl-carrier protein] <=> UDP-2,3-bis(3-hydroxytetradecanoyl)glucosamine + Acyl-carrier protein (R04550, EC 2.3.1.191). Catalysed by UDP-3-O-[3-hydroxymyristoyl] glucosamine N-acyltransferase: AA098_06325.
Step 4: UDP-2,3-bis(3-hydroxytetradecanoyl)glucosamine <=> Lipid X. UDP-2,3-bis(3-hydroxytetradecanoyl)glucosamine + H2O <=> UMP + Lipid X (R04549, EC 3.6.1.54). Catalysed by UDP-2,3-diacylglucosamine hydrolase: AA098_12590.
Step 5: UDP-2,3-bis(3-hydroxytetradecanoyl)glucosamine + Lipid X <=> Lipid A disaccharide. UDP-2,3-bis(3-hydroxytetradecanoyl)glucosamine + Lipid X <=> UDP + Lipid A disaccharide (R04606, EC 2.4.1.182). Catalysed by lipid-A-disaccharide synthase: AA098_06340.
Step 6: Lipid A disaccharide <=> 2,3,2'3'-Tetrakis(3-hydroxytetradecanoyl)-D-glucosaminyl-1,6-beta-D-glucosamine 1,4'-bisphosphate. ATP + Lipid A disaccharide <=> ADP + 2,3,2'3'-Tetrakis(3-hydroxytetradecanoyl)-D-glucosaminyl-1,6-beta-D-glucosamine 1,4'-bisphosphate (R04657, EC 2.7.1.130). Catalysed by tetraacyldisaccharide 4'-kinase: AA098_08215.
Step 7: 2,3,2'3'-Tetrakis(3-hydroxytetradecanoyl)-D-glucosaminyl-1,6-beta-D-glucosamine 1,4'-bisphosphate <=> 3-Deoxy-D-manno-octulosonyl-lipid IV(A). 2,3,2'3'-Tetrakis(3-hydroxytetradecanoyl)-D-glucosaminyl-1,6-beta-D-glucosamine 1,4'-bisphosphate + CMP-3-deoxy-D-manno-octulosonate <=> 3-Deoxy-D-manno-octulosonyl-lipid IV(A) + CMP (R04658, EC 2.4.99.12). Catalysed by 3-deoxy-D-manno-octulosonic-acid transferase: AA098_02360.
Step 8: 3-Deoxy-D-manno-octulosonyl-lipid IV(A) <=> KDO2-lipid IVA. 3-Deoxy-D-manno-octulosonyl-lipid IV(A) + CMP-3-deoxy-D-manno-octulosonate <=> KDO2-lipid IVA + CMP (R05074, EC 2.4.99.13). Catalysed by 3-deoxy-D-manno-octulosonic-acid transferase: AA098_02360.
Step 9: KDO2-lipid IVA <=> Lauroyl-KDO2-lipid IV(A). Reaction R05146. No gene is listed for this step.
Step 10: Lauroyl-KDO2-lipid IV(A) <=> KDO2-lipid A. Reaction R05075. No gene is listed for this step.

[Methionine biosynthesis, aspartate => homoserine => methionine (module M00017, partly present)]
Step 1: L-Aspartate <=> 4-Phospho-L-aspartate. Reaction R00480 (AA098_20160), as in step 1 of module M00016.
Step 2: 4-Phospho-L-aspartate <=> L-Aspartate 4-semialdehyde. Reaction R02291 (AA098_08465), as in step 2 of module M00016.
Step 3: L-Aspartate 4-semialdehyde <=> L-Homoserine. Reaction R01773 (AA098_05930), as in step 3 of module M00018. Alternatively: Reaction R01775 (AA098_05930), as in step 3 of module M00018.
Step 4: L-Homoserine <=> O-Succinyl-L-homoserine. Succinyl-CoA + L-Homoserine <=> CoA + O-Succinyl-L-homoserine (R01777, EC 2.3.1.46). Catalysed by homoserine O-acetyltransferase/O-succinyltransferase: metX (AA098_01495).
Step 5: O-Succinyl-L-homoserine <=> L-Cystathionine. Reaction R03260. No gene is listed for this step.
Step 6: From the product of step 3: L-Homoserine <=> O-Phospho-L-homoserine. Reaction R01771 (AA098_27060), as in step 4 of module M00018.
Step 7: O-Phospho-L-homoserine <=> L-Cystathionine. Reaction R13363. No gene is listed for this step.
Step 8: L-Cystathionine <=> L-Homocysteine. Reaction R01286. No gene is listed for this step.
Step 9: L-Homocysteine <=> L-Methionine. 5-Methyltetrahydrofolate + L-Homocysteine <=> Tetrahydrofolate + L-Methionine (R00946, EC 2.1.1.13). Catalysed by 5-methyltetrahydrofolate--homocysteine methyltransferase: AA098_10655. Alternatively: 5-Methyltetrahydropteroyltri-L-glutamate + L-Homocysteine <=> Tetrahydropteroyltri-L-glutamate + L-Methionine (R04405, EC 2.1.1.14). Catalysed by 5-methyltetrahydropteroyltriglutamate--homocysteine methyltransferase: AA098_04715, AA098_16305.

[C5 isoprenoid biosynthesis, non-mevalonate pathway (module M00096, partly present)]
Step 1: D-Glyceraldehyde 3-phosphate + Pyruvate <=> 1-Deoxy-D-xylulose 5-phosphate. Pyruvate + D-Glyceraldehyde 3-phosphate <=> 1-Deoxy-D-xylulose 5-phosphate + CO2 (R05636, EC 2.2.1.7). Catalysed by 1-deoxy-D-xylulose-5-phosphate synthase: AA098_24795.
Step 2: 1-Deoxy-D-xylulose 5-phosphate <=> 2-C-Methyl-D-erythritol 4-phosphate. 2-C-Methyl-D-erythritol 4-phosphate + NADP+ <=> 1-Deoxy-D-xylulose 5-phosphate + NADPH + H+ (R05688, EC 1.1.1.267). Catalysed by 1-deoxy-D-xylulose-5-phosphate reductoisomerase: AA098_06305.
Step 3: 2-C-Methyl-D-erythritol 4-phosphate <=> 4-(Cytidine 5'-diphospho)-2-C-methyl-D-erythritol. 2-C-Methyl-D-erythritol 4-phosphate + CTP <=> 4-(Cytidine 5'-diphospho)-2-C-methyl-D-erythritol + Diphosphate (R05633, EC 2.7.7.60). Catalysed by 2-C-methyl-D-erythritol 4-phosphate cytidylyltransferase: ispD (AA098_06385).
Step 4: 4-(Cytidine 5'-diphospho)-2-C-methyl-D-erythritol <=> 2-Phospho-4-(cytidine 5'-diphospho)-2-C-methyl-D-erythritol. 4-(Cytidine 5'-diphospho)-2-C-methyl-D-erythritol + ATP <=> 2-Phospho-4-(cytidine 5'-diphospho)-2-C-methyl-D-erythritol + ADP (R05634, EC 2.7.1.148). Catalysed by 4-diphosphocytidyl-2-C-methyl-D-erythritol kinase: AA098_23795.
Step 5: 2-Phospho-4-(cytidine 5'-diphospho)-2-C-methyl-D-erythritol <=> 2-C-Methyl-D-erythritol 2,4-cyclodiphosphate. 2-Phospho-4-(cytidine 5'-diphospho)-2-C-methyl-D-erythritol <=> 2-C-Methyl-D-erythritol 2,4-cyclodiphosphate + CMP (R05637, EC 4.6.1.12). Catalysed by 2-C-methyl-D-erythritol 2,4-cyclodiphosphate synthase: ispF (AA098_06405).
Step 6: 2-C-Methyl-D-erythritol 2,4-cyclodiphosphate <=> 1-Hydroxy-2-methyl-2-butenyl 4-diphosphate. 2-C-Methyl-D-erythritol 2,4-cyclodiphosphate + 2 Reduced ferredoxin <=> 1-Hydroxy-2-methyl-2-butenyl 4-diphosphate + H2O + 2 Oxidized ferredoxin (R08689, EC 1.17.7.1). Catalysed by (E)-4-hydroxy-3-methylbut-2-enyl-diphosphate synthase: AA098_23180. Alternatively: 1-Hydroxy-2-methyl-2-butenyl 4-diphosphate + H2O + Oxidized flavodoxin <=> 2-C-Methyl-D-erythritol 2,4-cyclodiphosphate + Reduced flavodoxin (R10859, EC 1.17.7.3). Catalysed by (E)-4-hydroxy-3-methylbut-2-enyl-diphosphate synthase: AA098_23180.
Step 7: 1-Hydroxy-2-methyl-2-butenyl 4-diphosphate <=> Isopentenyl diphosphate. 1-Hydroxy-2-methyl-2-butenyl 4-diphosphate + 2 Reduced ferredoxin + 2 H+ <=> Isopentenyl diphosphate + 2 Oxidized ferredoxin + H2O (R05884, EC 1.17.7.4). Catalysed by 4-hydroxy-3-methylbut-2-en-1-yl diphosphate reductase: ispH (AA098_24350).
Step 8: Isopentenyl diphosphate <=> Dimethylallyl diphosphate. Reaction R01123. No gene is listed for this step.

[Pimeloyl-ACP biosynthesis, BioC-BioH pathway, malonyl-ACP => pimeloyl-ACP (module M00572, partly present)]
Step 1: Malonyl-[acyl-carrier protein] <=> Malonyl-[acp] methyl ester. S-Adenosyl-L-methionine + Malonyl-[acyl-carrier protein] <=> S-Adenosyl-L-homocysteine + Malonyl-[acp] methyl ester (R09543, EC 2.1.1.197). Catalysed by malonyl-CoA O-methyltransferase: AA098_25755.
Step 2: Malonyl-[acp] methyl ester <=> 3-Ketoglutaryl-[acp] methyl ester. Malonyl-[acp] methyl ester + Malonyl-[acyl-carrier protein] <=> 3-Ketoglutaryl-[acp] methyl ester + CO2 + Acyl-carrier protein (R10115, EC 2.3.1.179, 2.3.1.41). Catalysed by 3-oxoacyl-[acyl-carrier-protein] synthase I: AA098_19055; 3-oxoacyl-[acyl-carrier-protein] synthase II: AA098_08295.
Step 3: 3-Ketoglutaryl-[acp] methyl ester <=> 3-Hydroxyglutaryl-[acp] methyl ester. 3-Ketoglutaryl-[acp] methyl ester + NADPH + H+ <=> 3-Hydroxyglutaryl-[acp] methyl ester + NADP+ (R10116, EC 1.1.1.100). Catalysed by 3-oxoacyl-[acyl-carrier protein] reductase: AA098_07910, fabG, AA098_11360, AA098_15910, AA098_18020.
Step 4: 3-Hydroxyglutaryl-[acp] methyl ester <=> Enoylglutaryl-[acp] methyl ester. 3-Hydroxyglutaryl-[acp] methyl ester <=> Enoylglutaryl-[acp] methyl ester + H2O (R10117, EC 4.2.1.59). Catalysed by 3-hydroxyacyl-[acyl-carrier-protein] dehydratase: AA098_06330.
Step 5: Enoylglutaryl-[acp] methyl ester <=> Glutaryl-[acp] methyl ester. Reaction R10118. No gene is listed for this step.
Step 6: Glutaryl-[acp] methyl ester <=> 3-Ketopimeloyl-[acp] methyl ester. Glutaryl-[acp] methyl ester + Malonyl-[acyl-carrier protein] <=> 3-Ketopimeloyl-[acp] methyl ester + CO2 + Acyl-carrier protein (R10119, EC 2.3.1.179, 2.3.1.41). Catalysed by 3-oxoacyl-[acyl-carrier-protein] synthase I: AA098_19055; 3-oxoacyl-[acyl-carrier-protein] synthase II: AA098_08295.
Step 7: 3-Ketopimeloyl-[acp] methyl ester <=> 3-Hydroxypimeloyl-[acp] methyl ester. 3-Ketopimeloyl-[acp] methyl ester + NADPH + H+ <=> 3-Hydroxypimeloyl-[acp] methyl ester + NADP+ (R10120, EC 1.1.1.100). Catalysed by 3-oxoacyl-[acyl-carrier protein] reductase: AA098_07910, fabG, AA098_11360, AA098_15910, AA098_18020.
Step 8: 3-Hydroxypimeloyl-[acp] methyl ester <=> Enoylpimeloyl-[acp] methyl ester. 3-Hydroxypimeloyl-[acp] methyl ester <=> Enoylpimeloyl-[acp] methyl ester + H2O (R10121, EC 4.2.1.59). Catalysed by 3-hydroxyacyl-[acyl-carrier-protein] dehydratase: AA098_06330.
Step 9: Enoylpimeloyl-[acp] methyl ester <=> Pimeloyl-[acyl-carrier protein] methyl ester. Reaction R10122. No gene is listed for this step.
Step 10: Pimeloyl-[acyl-carrier protein] methyl ester <=> Pimeloyl-[acyl-carrier protein]. Pimeloyl-[acyl-carrier protein] methyl ester + H2O <=> Pimeloyl-[acyl-carrier protein] + Methanol (R09725, EC 3.1.1.85). Catalysed by pimeloyl-[acyl-carrier protein] methyl ester esterase: AA098_25760.

[Thiamine biosynthesis, prokaryotes, AIR (+ DXP/glycine) => TMP/TPP (module M00895, partly present)]
Step 1: Sulfur-carrier protein <=> Adenylyl-[sulfur-carrier protein]. Reaction R07459. No gene is listed for this step.
Step 2: Adenylyl-[sulfur-carrier protein] <=> Thiocarboxy-[sulfur-carrier protein]. [Enzyme]-S-sulfanylcysteine + Adenylyl-[sulfur-carrier protein] + Reduced acceptor <=> AMP + Thiocarboxy-[sulfur-carrier protein] + [Enzyme]-cysteine + Acceptor (R07461, EC 2.8.1.4). Catalysed by tRNA uracil 4-sulfurtransferase: AA098_01745.
Step 3: New starting compound: Glycine <=> Iminoglycine. Glycine + Oxygen <=> Iminoglycine + Hydrogen peroxide (R07463, EC 1.4.3.19). Catalysed by glycine oxidase: AA098_24320.
Step 4: 1-Deoxy-D-xylulose 5-phosphate + Iminoglycine + Thiocarboxy-[sulfur-carrier protein] <=> 2-[(2R,5Z)-2-Carboxy-4-methylthiazol-5(2H)-ylidene]ethyl phosphate. 1-Deoxy-D-xylulose 5-phosphate + Iminoglycine + Thiocarboxy-[sulfur-carrier protein] <=> 2-[(2R,5Z)-2-Carboxy-4-methylthiazol-5(2H)-ylidene]ethyl phosphate + Sulfur-carrier protein + 2 H2O (R10247, EC 2.8.1.10). Catalysed by thiazole synthase: AA098_01460.
Step 5: 2-[(2R,5Z)-2-Carboxy-4-methylthiazol-5(2H)-ylidene]ethyl phosphate <=> 2-(2-Carboxy-4-methylthiazol-5-yl)ethyl phosphate. Reaction R09977. No gene is listed for this step.
Step 6: New starting compound: Aminoimidazole ribotide <=> 4-Amino-2-methyl-5-(phosphooxymethyl)pyrimidine. Aminoimidazole ribotide + S-Adenosyl-L-methionine <=> 4-Amino-2-methyl-5-(phosphooxymethyl)pyrimidine + 5'-Deoxyadenosine + L-Methionine + Formate + CO (R03472, EC 4.1.99.17). Catalysed by phosphomethylpyrimidine synthase: AA098_02370.
Step 7: 4-Amino-2-methyl-5-(phosphooxymethyl)pyrimidine <=> 4-Amino-5-hydroxymethyl-2-methylpyrimidine diphosphate. ATP + 4-Amino-2-methyl-5-(phosphooxymethyl)pyrimidine <=> ADP + 4-Amino-5-hydroxymethyl-2-methylpyrimidine diphosphate (R04509, EC 2.7.4.7). Catalysed by hydroxymethylpyrimidine/phosphomethylpyrimidine kinase: AA098_03185.
Step 8: 4-Amino-5-hydroxymethyl-2-methylpyrimidine diphosphate + 2-(2-Carboxy-4-methylthiazol-5-yl)ethyl phosphate <=> Thiamin monophosphate. 4-Amino-5-hydroxymethyl-2-methylpyrimidine diphosphate + 2-(2-Carboxy-4-methylthiazol-5-yl)ethyl phosphate <=> Thiamin monophosphate + Diphosphate + CO2 (R10712, EC 2.5.1.3). Catalysed by thiamine-phosphate pyrophosphorylase: AA098_03180.
Step 9: Thiamin monophosphate <=> Thiamin diphosphate. ATP + Thiamin monophosphate <=> ADP + Thiamin diphosphate (R00617, EC 2.7.4.16). Catalysed by thiamine-monophosphate kinase: AA098_24830.

[Formaldehyde assimilation, serine pathway (module M00346, partly present)]
Step 1: Glycine <=> L-Serine. Reaction R00945 (glyA), as in step 4 of module M00975.
Step 2: L-Serine <=> Hydroxypyruvate. Reaction R00588. No gene is listed for this step.
Step 3: Hydroxypyruvate <=> D-Glycerate. D-Glycerate + NAD+ <=> Hydroxypyruvate + NADH + H+ (R01388, EC 1.1.1.29, 1.1.1.81). Catalysed by glycerate dehydrogenase: AA098_14935, AA098_23625; glyoxylate/hydroxypyruvate/2-ketogluconate reductase: AA098_04900; glyoxylate/hydroxypyruvate reductase: AA098_17975.
Step 4: D-Glycerate <=> 2-Phospho-D-glycerate. D-Glycerate + ATP <=> 2-Phospho-D-glycerate + ADP (R08572, EC 2.7.1.165). Catalysed by glycerate 2-kinase: AA098_13845.
Step 5: 2-Phospho-D-glycerate <=> Phosphoenolpyruvate. Reaction R00658 (eno), as in step 2 of module M00003.
Step 6: Phosphoenolpyruvate <=> Oxaloacetate. Reaction R00345 (AA098_06120), as in step 3 of module M00173.
Step 7: Oxaloacetate <=> (S)-Malate. Reaction R00342 (AA098_24115), as in step 10 of module M00009.
Step 8: (S)-Malate <=> L-Malyl-CoA. Reaction R01256. No gene is listed for this step.
Step 9: L-Malyl-CoA <=> Glyoxylate. Reaction R00473. No gene is listed for this step.
Step 10: Glyoxylate <=> Glycine. Reaction R00588. No gene is listed for this step.

[De novo pyrimidine biosynthesis, glutamine (+ PRPP) => UMP (module M00051, partly present)]
Step 1: L-Glutamine <=> Carbamoyl phosphate. 2 ATP + L-Glutamine + HCO3- + H2O <=> 2 ADP + Orthophosphate + L-Glutamate + Carbamoyl phosphate (R00575, EC 6.3.5.5). Catalysed by carbamoyl-phosphate synthase large subunit: carB (AA098_04230); carbamoyl-phosphate synthase small subunit: AA098_04225.
Step 2: Carbamoyl phosphate <=> N-Carbamoyl-L-aspartate. Carbamoyl phosphate + L-Aspartate <=> Orthophosphate + N-Carbamoyl-L-aspartate (R01397, EC 2.1.3.2). Catalysed by aspartate carbamoyltransferase catalytic subunit: pyrB (AA098_01975).
Step 3: N-Carbamoyl-L-aspartate <=> (S)-Dihydroorotate. (S)-Dihydroorotate + H2O <=> N-Carbamoyl-L-aspartate (R01993, EC 3.5.2.3). Catalysed by dihydroorotase: AA098_01970, AA098_21990.
Step 4: (S)-Dihydroorotate <=> Orotate. (S)-Dihydroorotate + Quinone <=> Orotate + Hydroquinone (R01868, EC 1.3.5.2). Catalysed by dihydroorotate dehydrogenase: AA098_08930.
Step 5: Orotate + 5-Phospho-alpha-D-ribose 1-diphosphate <=> Orotidine 5'-phosphate. Orotidine 5'-phosphate + Diphosphate <=> Orotate + 5-Phospho-alpha-D-ribose 1-diphosphate (R01870, EC 2.4.2.10). Catalysed by orotate phosphoribosyltransferase: pyrE (AA098_00525).
Step 6: Orotidine 5'-phosphate <=> UMP. Orotidine 5'-phosphate <=> UMP + CO2 (R00965, EC 4.1.1.23). Catalysed by orotidine-5'-phosphate decarboxylase: AA098_07725.

[Trehalose biosynthesis, D-glucose-1P => trehalose (module M00565, partly present)]
Step 1: D-Glucose 1-phosphate <=> ADP-glucose. Reaction R00948. No gene is listed for this step.
Step 2: ADP-glucose <=> Amylose. ADP-glucose + Amylose <=> ADP + Amylose (R02421, EC 2.4.1.21). Catalysed by starch synthase: AA098_18380.
Step 3: Amylose <=> Starch (R02110, EC 2.4.1.18). Catalysed by 1,4-alpha-glucan branching enzyme: AA098_18420.
Step 4: Starch <=> Maltodextrin. Starch + n H2O <=> (n+1) Maltodextrin (R11261, EC 3.2.1.68). Catalysed by isoamylase: AA098_18405.
Step 5: Maltodextrin <=> 1-alpha-D-[(1->4)-alpha-D-Glucosyl](n-1)-alpha-D-glucopyranoside (R01824, EC 5.4.99.15). Catalysed by (1->4)-alpha-D-glucan 1-alpha-D-glucosylmutase: AA098_18395.
Step 6: 1-alpha-D-[(1->4)-alpha-D-Glucosyl](n-1)-alpha-D-glucopyranoside <=> alpha,alpha-Trehalose. 1-alpha-D-[(1->4)-alpha-D-Glucosyl](n-1)-alpha-D-glucopyranoside + H2O <=> alpha,alpha-Trehalose + Maltodextrin (R11256, EC 3.2.1.141). Catalysed by maltooligosyltrehalose trehalohydrolase: AA098_18385.

[ADP-LDmanHep biosynthesis, sedoheptulose-7P => ADP-LDmanHep (module M00064, partly present)]
Step 1: Sedoheptulose 7-phosphate <=> D-glycero-beta-D-manno-Heptose 7-phosphate (R05645, EC 5.3.1.28). Catalysed by D-sedoheptulose 7-phosphate isomerase: AA098_05190.
Step 2: D-glycero-beta-D-manno-Heptose 7-phosphate <=> D-glycero-beta-D-manno-Heptose 1,7-bisphosphate. ATP + D-glycero-beta-D-manno-Heptose 7-phosphate <=> ADP + D-glycero-beta-D-manno-Heptose 1,7-bisphosphate (R05646, EC 2.7.1.167). Catalysed by D-beta-D-heptose 7-phosphate kinase / D-beta-D-heptose 1-phosphate adenosyltransferase: AA098_02330.
Step 3: D-glycero-beta-D-manno-Heptose 1,7-bisphosphate <=> D-glycero-beta-D-manno-Heptose 1-phosphate. D-glycero-beta-D-manno-Heptose 1,7-bisphosphate + H2O <=> D-glycero-beta-D-manno-Heptose 1-phosphate + Orthophosphate (R05647, EC 3.1.3.82). Catalysed by D-glycero-D-manno-heptose 1,7-bisphosphate phosphatase: AA098_27390.
Step 4: D-glycero-beta-D-manno-Heptose 1-phosphate <=> ADP-D-glycero-beta-D-manno-heptose. ATP + D-glycero-beta-D-manno-Heptose 1-phosphate <=> Diphosphate + ADP-D-glycero-beta-D-manno-heptose (R05644, EC 2.7.7.70). Catalysed by D-beta-D-heptose 7-phosphate kinase / D-beta-D-heptose 1-phosphate adenosyltransferase: AA098_02330.
Step 5: ADP-D-glycero-beta-D-manno-heptose <=> ADP-L-glycero-beta-D-manno-heptose. Reaction R05176. No gene is listed for this step.

[NAD biosynthesis, aspartate => quinolinate => NAD (module M00115, partly present)]
Step 1: L-Aspartate <=> Iminoaspartate. L-Aspartate + Oxygen <=> Iminoaspartate + Hydrogen peroxide (R00481, EC 1.4.3.16). Catalysed by L-aspartate oxidase: AA098_05705.
Step 2: Iminoaspartate <=> Quinolinate. Reaction R04292. No gene is listed for this step.
Step 3: Quinolinate <=> Nicotinate D-ribonucleotide. Nicotinate D-ribonucleotide + Diphosphate + CO2 <=> Quinolinate + 5-Phospho-alpha-D-ribose 1-diphosphate (R03348, EC 2.4.2.19). Catalysed by nicotinate-nucleotide pyrophosphorylase (carboxylating): AA098_23520.
Step 4: Nicotinate D-ribonucleotide <=> Deamino-NAD+. ATP + Nicotinate D-ribonucleotide <=> Diphosphate + Deamino-NAD+ (R03005, EC 2.7.7.18). Catalysed by nicotinate-nucleotide adenylyltransferase: AA098_03050.
Step 5: Deamino-NAD+ <=> NAD+. ATP + Deamino-NAD+ + L-Glutamine + H2O <=> AMP + Diphosphate + NAD+ + L-Glutamate (R00257, EC 6.3.5.1). Catalysed by NAD+ synthase (glutamine-hydrolysing): AA098_02630.

[Pantothenate biosynthesis, valine/L-aspartate => pantothenate (module M00119, partly present)]
Step 1: L-Valine <=> 3-Methyl-2-oxobutanoic acid. Reaction R01214 (AA098_12210), as in step 5 of module M00019.
Step 2: 3-Methyl-2-oxobutanoic acid <=> 2-Dehydropantoate. 5,10-Methylenetetrahydrofolate + 3-Methyl-2-oxobutanoic acid + H2O <=> Tetrahydrofolate + 2-Dehydropantoate (R01226, EC 2.1.2.11). Catalysed by 3-methyl-2-oxobutanoate hydroxymethyltransferase: panB (AA098_04365).
Step 3: 2-Dehydropantoate <=> (R)-Pantoate. (R)-Pantoate + NADP+ <=> 2-Dehydropantoate + NADPH + H+ (R02472, EC 1.1.1.169). Catalysed by 2-dehydropantoate 2-reductase: AA098_05325, AA098_09990, AA098_13025.
Step 4: New starting compound: L-Aspartate <=> beta-Alanine. Reaction R00489. No gene is listed for this step.
Step 5: (R)-Pantoate + beta-Alanine <=> Pantothenate. ATP + (R)-Pantoate + beta-Alanine <=> AMP + Diphosphate + Pantothenate (R02473, EC 6.3.2.1). Catalysed by pantoate--beta-alanine ligase: AA098_04360.

[Molybdenum cofactor biosynthesis, GTP => molybdenum cofactor (module M00880, partly present)]
Step 1: GTP <=> (8S)-3',8-Cyclo-7,8-dihydroguanosine 5'-triphosphate. GTP + S-Adenosyl-L-methionine + Reduced acceptor <=> (8S)-3',8-Cyclo-7,8-dihydroguanosine 5'-triphosphate + 5'-Deoxyadenosine + L-Methionine + Acceptor (R09394, EC 4.1.99.22). Catalysed by GTP 3',8-cyclase: AA098_08330, AA098_21360.
Step 2: (8S)-3',8-Cyclo-7,8-dihydroguanosine 5'-triphosphate <=> Precursor Z. (8S)-3',8-Cyclo-7,8-dihydroguanosine 5'-triphosphate + H2O <=> Precursor Z + Diphosphate (R11372, EC 4.6.1.17). Catalysed by cyclic pyranopterin monophosphate synthase: moaC (AA098_05045).
Step 3: Precursor Z <=> Molybdopterin. Precursor Z + 2 Thiocarboxy-[sulfur-carrier protein] <=> Molybdopterin + 2 Sulfur-carrier protein (R09395, EC 2.8.1.12). Catalysed by molybdopterin synthase catalytic subunit: AA098_05055.
Step 4: Molybdopterin <=> Adenylated molybdopterin. Reaction R09726. No gene is listed for this step.
Step 5: Adenylated molybdopterin <=> Molybdoenzyme molybdenum cofactor. Adenylated molybdopterin + Molybdate <=> Molybdoenzyme molybdenum cofactor + AMP + H2O (R09735, EC 2.10.1.1). Catalysed by molybdopterin molybdotransferase: AA098_09070.

[Adenine ribonucleotide degradation, AMP => Urate (module M00958, partly present)]
Step 1: AMP <=> IMP. Reaction R00181. No gene is listed for this step.
Step 2: IMP <=> Inosine. IMP + H2O <=> Inosine + Orthophosphate (R01126, EC 3.1.3.5, 3.1.3.-). Catalysed by 5'-nucleotidase: AA098_05650, AA098_11315; 5'/3'-nucleotidase: AA098_06415; GMP/IMP 5'-nucleotidase: AA098_26335.
Step 3: From the substrate of step 1: AMP <=> Adenosine. AMP + H2O <=> Adenosine + Orthophosphate (R00183, EC 3.1.3.5). Catalysed by 5'-nucleotidase: AA098_05650, AA098_11315; 5'/3'-nucleotidase: AA098_06415.
Step 4: Adenosine <=> Inosine. Adenosine + H2O <=> Inosine + Ammonia (R01560, EC 3.5.4.4). Catalysed by purine-nucleoside/S-methyl-5'-thioadenosine phosphorylase / adenosine deaminase: AA098_24260.
Step 5: Inosine <=> Hypoxanthine. Inosine + Orthophosphate <=> Hypoxanthine + alpha-D-Ribose 1-phosphate (R01863, EC 2.4.2.1). Catalysed by purine-nucleoside/S-methyl-5'-thioadenosine phosphorylase / adenosine deaminase: AA098_24260; purine/pyrimidine-nucleoside phosphorylase: AA098_19425.
Step 6: Hypoxanthine <=> Xanthine. Reaction R01768 or R01769. No gene is listed for this step.
Step 7: Xanthine <=> Urate. Reaction R02103 or R02107. No gene is listed for this step.

[C10-C20 isoprenoid biosynthesis, bacteria (module M00364, partly present)]
Step 1: Dimethylallyl diphosphate + Isopentenyl diphosphate <=> Geranyl diphosphate. Dimethylallyl diphosphate + Isopentenyl diphosphate <=> Diphosphate + Geranyl diphosphate (R01658, EC 2.5.1.1). Catalysed by geranylgeranyl diphosphate synthase, type II: AA098_24790.
Step 2: Geranyl diphosphate + Isopentenyl diphosphate <=> trans,trans-Farnesyl diphosphate. Geranyl diphosphate + Isopentenyl diphosphate <=> Diphosphate + trans,trans-Farnesyl diphosphate (R02003, EC 2.5.1.10). Catalysed by geranylgeranyl diphosphate synthase, type II: AA098_24790.
Step 3: trans,trans-Farnesyl diphosphate + Isopentenyl diphosphate <=> Geranylgeranyl diphosphate. trans,trans-Farnesyl diphosphate + Isopentenyl diphosphate <=> Diphosphate + Geranylgeranyl diphosphate (R02061, EC 2.5.1.29). Catalysed by geranylgeranyl diphosphate synthase, type II: AA098_24790.

[GABA biosynthesis, prokaryotes, putrescine => GABA (module M00136, partly present)]
Step 1: Putrescine <=> gamma-L-Glutamylputrescine. Reaction R07414. No gene is listed for this step.
Step 2: gamma-L-Glutamylputrescine <=> gamma-Glutamyl-gamma-aminobutyraldehyde. gamma-L-Glutamylputrescine + H2O + Oxygen <=> gamma-Glutamyl-gamma-aminobutyraldehyde + Ammonia + Hydrogen peroxide (R07415, EC 1.4.3.-). Catalysed by gamma-glutamylputrescine oxidase: AA098_00605, AA098_11030, AA098_13685, AA098_20535.
Step 3: gamma-Glutamyl-gamma-aminobutyraldehyde <=> 4-(L-gamma-Glutamylamino)butanoate. gamma-Glutamyl-gamma-aminobutyraldehyde + NAD+ + H2O <=> 4-(L-gamma-Glutamylamino)butanoate + NADH + H+ (R07417, EC 1.2.1.99). Catalysed by 4-(gamma-glutamylamino)butanal dehydrogenase: AA098_11585. Alternatively: gamma-Glutamyl-gamma-aminobutyraldehyde + NADP+ + H2O <=> 4-(L-gamma-Glutamylamino)butanoate + NADPH + H+ (R07418, EC 1.2.1.99). Catalysed by 4-(gamma-glutamylamino)butanal dehydrogenase: AA098_11585.
Step 4: 4-(L-gamma-Glutamylamino)butanoate <=> 4-Aminobutanoate. Reaction R07419. No gene is listed for this step.

[C1-unit interconversion, prokaryotes (module M00140, partly present)]
Step 1: Tetrahydrofolate <=> 5,10-Methylenetetrahydrofolate. Reaction R00945 (glyA), as in step 4 of module M00975.
Step 2: 5,10-Methylenetetrahydrofolate <=> 5,10-Methenyltetrahydrofolate. 5,10-Methylenetetrahydrofolate + NADP+ <=> 5,10-Methenyltetrahydrofolate + NADPH (R01220, EC 1.5.1.5). Catalysed by methylenetetrahydrofolate dehydrogenase (NADP+) / methenyltetrahydrofolate cyclohydrolase: AA098_09835, AA098_17880.
Step 3: 5,10-Methenyltetrahydrofolate <=> 10-Formyltetrahydrofolate. 5,10-Methenyltetrahydrofolate + H2O <=> 10-Formyltetrahydrofolate + H+ (R01655, EC 3.5.4.9). Catalysed by methylenetetrahydrofolate dehydrogenase (NADP+) / methenyltetrahydrofolate cyclohydrolase: AA098_09835, AA098_17880.
Step 4: 10-Formyltetrahydrofolate <=> Tetrahydrofolate. Reaction R00943. No gene is listed for this step.

[Isoleucine biosynthesis, pyruvate => 2-oxobutanoate (module M00535, partly present)]
Step 1: Pyruvate <=> (R)-2-Methylmalate. Reaction R07399. No gene is listed for this step.
Step 2: (R)-2-Methylmalate <=> 2-Methylmaleate. (R)-2-Methylmalate <=> 2-Methylmaleate + H2O (R03896, EC 4.2.1.35). Catalysed by 3-isopropylmalate/(R)-2-methylmalate dehydratase large subunit: AA098_08445; 3-isopropylmalate/(R)-2-methylmalate dehydratase small subunit: AA098_08450.
Step 3: 2-Methylmaleate <=> D-erythro-3-Methylmalate. 2-Methylmaleate + H2O <=> D-erythro-3-Methylmalate (R03898, EC 4.2.1.35). Catalysed by 3-isopropylmalate/(R)-2-methylmalate dehydratase large subunit: AA098_08445; 3-isopropylmalate/(R)-2-methylmalate dehydratase small subunit: AA098_08450.
Step 4: D-erythro-3-Methylmalate <=> 2-Oxobutanoate. 2-Oxobutanoate + CO2 + NADH + H+ <=> D-erythro-3-Methylmalate + NAD+ (R00994, EC 1.1.1.85). Catalysed by 3-isopropylmalate dehydrogenase: AA098_08460.

[Thiamine salvage pathway, HMP/HET => TMP (module M00899, partly present)]
Step 1: 5-(2-Hydroxyethyl)-4-methylthiazole <=> 4-Methyl-5-(2-phosphooxyethyl)thiazole. Reaction R04448. No gene is listed for this step.
Step 2: New starting compound: 4-Amino-5-hydroxymethyl-2-methylpyrimidine <=> 4-Amino-2-methyl-5-(phosphooxymethyl)pyrimidine. ATP + 4-Amino-5-hydroxymethyl-2-methylpyrimidine <=> ADP + 4-Amino-2-methyl-5-(phosphooxymethyl)pyrimidine (R03471, EC 2.7.1.49). Catalysed by hydroxymethylpyrimidine/phosphomethylpyrimidine kinase: AA098_03185.
Step 3: 4-Amino-2-methyl-5-(phosphooxymethyl)pyrimidine <=> 4-Amino-5-hydroxymethyl-2-methylpyrimidine diphosphate. Reaction R04509 (AA098_03185), as in step 7 of module M00895.
Step 4: 4-Amino-5-hydroxymethyl-2-methylpyrimidine diphosphate + 4-Methyl-5-(2-phosphooxyethyl)thiazole <=> Thiamin monophosphate. 4-Amino-5-hydroxymethyl-2-methylpyrimidine diphosphate + 4-Methyl-5-(2-phosphooxyethyl)thiazole <=> Diphosphate + Thiamin monophosphate (R03223, EC 2.5.1.3). Catalysed by thiamine-phosphate pyrophosphorylase: AA098_03180.

[Methionine degradation (module M00035, partly present)]
Step 1: L-Methionine <=> S-Adenosyl-L-methionine. Orthophosphate + Diphosphate + S-Adenosyl-L-methionine <=> ATP + L-Methionine + H2O (R00177, EC 2.5.1.6). Catalysed by S-adenosylmethionine synthetase: AA098_02160.
Step 2: S-Adenosyl-L-methionine <=> S-Adenosyl-L-homocysteine. Reaction R04858. No gene is listed for this step.
Step 3: S-Adenosyl-L-homocysteine <=> L-Homocysteine. S-Adenosyl-L-homocysteine + H2O <=> Adenosine + L-Homocysteine (R00192, EC 3.13.2.1). Catalysed by adenosylhomocysteinase: AA098_02100.
Step 4: L-Serine + L-Homocysteine <=> L-Cystathionine. Reaction R01290. No gene is listed for this step.

[Polyamine biosynthesis, arginine => agmatine => putrescine => spermidine (module M00133, partly present)]
Step 1: L-Arginine <=> Agmatine. L-Arginine <=> Agmatine + CO2 (R00566, EC 4.1.1.19). Catalysed by arginine decarboxylase: AA098_18885; arginine decarboxylase: AA098_24575.
Step 2: Agmatine <=> Putrescine. Agmatine + H2O <=> Putrescine + Urea (R01157, EC 3.5.3.11). Catalysed by agmatinase: AA098_09460.
Step 3: New starting compound: S-Adenosyl-L-methionine <=> S-Adenosylmethioninamine. Reaction R00178. No gene is listed for this step.
Step 4: S-Adenosylmethioninamine + Putrescine <=> Spermidine. Reaction R01920. No gene is listed for this step.

[GABA biosynthesis, eukaryotes, putrescine => GABA (module M00135, partly present)]
Step 1: Putrescine <=> N-Acetylputrescine. Reaction R01156. No gene is listed for this step.
Step 2: N-Acetylputrescine <=> N4-Acetylaminobutanal. N-Acetylputrescine + H2O + Oxygen <=> N4-Acetylaminobutanal + Ammonia + Hydrogen peroxide (R04025, EC 1.4.3.4). Catalysed by monoamine oxidase: AA098_02055.
Step 3: N4-Acetylaminobutanal <=> 4-Acetamidobutanoate. N4-Acetylaminobutanal + NAD+ + H2O <=> 4-Acetamidobutanoate + NADH + H+ (R05050, EC 1.2.1.3). Catalysed by aldehyde dehydrogenase (NAD+): AA098_17115.
Step 4: 4-Acetamidobutanoate <=> 4-Aminobutanoate. Reaction R01987. No gene is listed for this step.

[Acylglycerol degradation (module M00098, partly present)]
Step 1: Triacylglycerol <=> 1,2-Diacyl-sn-glycerol. Triacylglycerol + H2O <=> 1,2-Diacyl-sn-glycerol + Fatty acid (R02250, EC 3.1.1.3). Catalysed by triacylglycerol lipase: AA098_02800.
Step 2: 1,2-Diacyl-sn-glycerol <=> 1-Acylglycerol. 1,2-Diacyl-sn-glycerol + H2O <=> 1-Acylglycerol + Fatty acid (R02687, EC 3.1.1.3). Catalysed by triacylglycerol lipase: AA098_02800.
Step 3: 1-Acylglycerol <=> Glycerol. Reaction R01351. No gene is listed for this step.

[Galactose degradation, Leloir pathway, galactose => alpha-D-glucose-1P (module M00632, partly present)]
Step 1: D-Galactose <=> alpha-D-Galactose (R10619, EC 5.1.3.3). Catalysed by aldose 1-epimerase: AA098_21605.
Step 2: alpha-D-Galactose <=> alpha-D-Galactose 1-phosphate. Reaction R01092. No gene is listed for this step.
Step 3: alpha-D-Galactose 1-phosphate + UDP-glucose <=> UDP-alpha-D-galactose + D-Glucose 1-phosphate. Reaction R00955. No gene is listed for this step.
